AGORA 1.03 Leuconostoc mesenteroides subsp. cremoris ATCC 19254: Lysine metabolism
Organism: Leuconostoc mesenteroides subsp. cremoris ATCC 19254
8 reactions and 6 genes.

1. Acetyl-L,L-diaminopimelate aminotransferase (ACEDIPIT)
   2-Oxoglutarate + N6-Acetyl-LL-2,6-diaminoheptanedioate <-> N Acetyl L 2 amino 6 oxopimelate + L-glutamate(1-)  (cytosol)
   Genes: 586220.3.peg.13 or 586220.3.peg.574

2. 6-Amino-2-oxohexanoate cyclation (AOXHEXCYCL)
   6-amino-2-oxohexanoic acid <-> 1-piperideine-2-carboxylate + H2O  (cytosol)

3. N-acetyl-L,L-diaminopimelate deacetylase irreversible (DAPDAi)
   H2O + N6-Acetyl-LL-2,6-diaminoheptanedioate -> LL-2,6-Diaminoheptanedioate + acetate  (cytosol)
   Genes: 586220.3.peg.1029

4. diaminopimelate epimerase (DAPE), EC 5.1.1.7
   LL-2,6-Diaminoheptanedioate <-> meso-2,6-Diaminoheptanedioate  (cytosol)

5. diaminopimelate decarboxylase (DAPDC), EC 4.1.1.20
   meso-2,6-Diaminoheptanedioate + H+ -> CO2 + L-lysinium(1+)  (cytosol)
   Genes: 586220.3.peg.1031

6. dihydrodipicolinate synthase (DHDPS)
   L-Aspartate 4-semialdehyde + pyruvate -> 2,3-Dihydrodipicolinate + 2 H2O + H+  (cytosol)
   Genes: 586220.3.peg.1028

7. dihydrodipicolinate reductase (NADPH) (DHDPRy), EC 1.3.1.26
   2,3-Dihydrodipicolinate + H+ + NADPH -> NADP+ + 2,3,4,5-Tetrahydrodipicolinate  (cytosol)
   Genes: 586220.3.peg.1027

8. L-2-Amino-6-oxopimelate conversion to 2,3,4,5-Tetrahydrodipicolinate (spontaneous) (L2A6ODs)
   L-2-Amino-6-oxopimelate -> H2O + H+ + 2,3,4,5-Tetrahydrodipicolinate  (cytosol)

Genes: 586220.3.peg.13, 586220.3.peg.574, 586220.3.peg.1029, 586220.3.peg.1031, 586220.3.peg.1027, 586220.3.peg.1028